KBase model GCF_000233435.1: Citrate cycle (TCA cycle)
Organism: Blattabacterium sp. (Mastotermes darwiniensis) str. MADAR
11 reactions and 9 genes.
The model file names no subsystems; reactions are grouped by the subsystem or pathway that their identifiers have in BiGG, VMH, KEGG or MetaCyc, so a group may be only a fragment of its pathway.

- NAD + L-Malate <=> NADH + Oxaloacetate + H+ in the cytosol. (S)-malate:NAD+ oxidoreductase (EC 1.1.1.299, 1.1.1.37), encoded by MADAR_RS00120.
- H2O + Acetyl-CoA + Oxaloacetate => CoA + H+ + Citrate in the cytosol. acetyl-CoA:oxaloacetate C-acetyltransferase (thioester-hydrolysing) (EC 2.3.3.1, 2.3.3.16, 2.3.3.3), encoded by MADAR_RS01295.
- Citrate <=> H2O + cis-Aconitate in the cytosol. citrate hydro-lyase (cis-aconitate-forming) (EC 4.2.1.3, 4.2.1.4), encoded by MADAR_RS02900.
- Isocitrate <=> H2O + cis-Aconitate in the cytosol. isocitrate hydro-lyase (cis-aconitate-forming) (EC 4.2.1.3), encoded by MADAR_RS02900.
- ATP + CoA + Succinate <=> ADP + Phosphate + Succinyl-CoA in the cytosol. Succinate:CoA ligase (ADP-forming) (EC 6.2.1.5), encoded by MADAR_RS00230 and MADAR_RS02800.
- Succinyl-CoA + Dihydrolipoamide <=> CoA + S-Succinyldihydrolipoamide in the cytosol. succinyl-CoA:enzyme N6-(dihydrolipoyl)lysine S-succinyltransferase (EC 2.3.1.61), encoded by MADAR_RS00215.
- Lipoamide + 3-Carboxy-1-hydroxypropyl-ThPP <=> TPP + S-Succinyldihydrolipoamide in the cytosol. 3-Carboxy-1-hydroxypropyl-ThPP:lipoamde (EC 1.2.4.2), encoded by MADAR_RS00210.
- 2-Oxoglutarate + TPP + H+ => CO2 + 3-Carboxy-1-hydroxypropyl-ThPP in the cytosol. 2-Oxoglutarate:Thiamin diphosphate 2-oxidoreductase(decarboxylating (EC 1.2.4.2), encoded by MADAR_RS00210.
- L-Malate <=> H2O + Fumarate in the cytosol. (S)-malate hydro-lyase (fumarate-forming) (EC 4.2.1.2), encoded by MADAR_RS01275.
- NADP + Isocitrate <=> NADPH + H+ + Oxalosuccinate in the cytosol. Isocitrate:NADP+ oxidoreductase (decarboxylating) (EC 1.1.1.42), encoded by MADAR_RS01695.
- H+ + Oxalosuccinate => CO2 + 2-Oxoglutarate in the cytosol. oxalosuccinate carboxy-lyase (2-oxoglutarate-forming) (EC 1.1.1.42, 4.1.1.-), encoded by MADAR_RS01695.

Genes: MADAR_RS01695, MADAR_RS00210, MADAR_RS00215, MADAR_RS00120, MADAR_RS00230, MADAR_RS02800, MADAR_RS01275, MADAR_RS02900, MADAR_RS01295